Cardiolipin Biosynthesis CL(14:1(9Z)/18:0/18:1(9Z)/20:1(11Z)) (SMP0010431, PW011289)

Organism: Saccharomyces cerevisiae
Category: Metabolic

Summary:
The biosynthesis of cardiolipin (CL) begins in the endoplasmic reticulum. Glycerone phosphate interacts with an NADPH resulting in the release of NADP and glycerol 3-phosphate. Glycerol 3-phosphate reacts with glycerol-3-phosphate O-acyltransferase resulting in the release of 1-acyl-sn-glycerol 3-phosphate (lysophosphatidic acid or LysoPA). The resulting compound reacts with an acyl-CoA via lysophosphatidate acyltransferase, resulting in the release of a phosphatidic acid (PA or 1,2-diacyl-sn-glycerol 3-phosphate). Phosphatidic acid is transported to the mitochondrial outer membrane. Once in, it gets transported into the mitochondrial inner membrane. The phosphatidic acid reacts with cytidine triphosphate through a phosphatidate cytidyltransferase resulting in the release of a CDP-diacylglycerol (CDP-DG). The resulting compound reacts with a glycerol 3-phosphate through a CDP-diacylglycerol-glycerol-3-phosphate 3-phosphatidyltransferase resulting in the release of cytidine monophosphate and phosphatidylglycerophosphate (PGP). PGP reacts with phosphatidylglycerophosphatase GEP4 resulting in the release of phosphatidylglycerol (PG). PG reacts with a CDP-DG through a cardiolipin synthase resulting in the release of CL and cytidine monophosphate. Cardiolipin remodelling begins with the removal of an acyl chain to form 1-monolysocardiolipin (1-MLCL) via the lipase Cld1p. This is followed by the enzyme Taz1p transferring an acyl chain from a phospholipid (e.g. phosphatidylcholine) to reform cardiolipin.

Reactions:
1. Hydrogen Ion + Glycerone phosphate + NADPH => NADP + Glycerol 3-phosphate
2. (2E)-Hexadecenoyl-CoA + Glycerol 3-phosphate => Coenzyme A + 1-palmitoylglycerol 3-phosphate; catalysed by Glycerol-3-phosphate O-acyltransferase (GPT2, SCT1)
3. Palmityl-CoA + 1-palmitoylglycerol 3-phosphate => Coenzyme A + PA(14:1(9Z)/18:0); catalysed by oleoyl-CoA: lysophosphatidate acyltransferase (LOA1, ALE1, TGL4, SLC1, TGL5)
4. Transport: PA(14:1(9Z)/18:0) [Mitochondrial Outer Membrane] => PA(14:1(9Z)/18:0) [Inner Membrane]; transporter: Ups1/Mdm35p heterodimer (UPS1, MDM35)
5. Transport: PA(14:1(9Z)/18:0) [Endoplasmic Reticulum] => PA(14:1(9Z)/18:0) [Mitochondrial Outer Membrane]; transporter: ERMES COMPLEX (MMM1, MDM12, MDM10, MDM34)
6. Cytidine triphosphate + Hydrogen Ion + PA(14:1(9Z)/18:0) => CDP-DG(14:1(9Z)/18:0) + Pyrophosphate; catalysed by Phosphatidate cytidylyltransferase (CDS1, TAM41); EC 2.7.7.41
7. CDP-DG(14:1(9Z)/18:0) + Glycerol 3-phosphate => Cytidine monophosphate + PGP(14:1(9Z)/18:0) + Hydrogen Ion; catalysed by CDP-diacylglycerol--glycerol-3-phosphate 3-phosphatidyltransferase (PGS1); EC 2.7.8.5
8. PGP(14:1(9Z)/18:0) + Water => PG(14:1(9Z)/18:0) + Phosphate; catalysed by Phosphatidylglycerophosphatase GEP4, mitochondrial (GEP4); EC 3.1.3.27
9. PG(14:1(9Z)/18:0) + CDP-DG(18:1(9Z)/20:1(11Z)) => Cytidine monophosphate + CL(14:1(9Z)/18:0/18:1(9Z)/20:1(11Z)) + Hydrogen Ion; catalysed by Cardiolipin synthase (CMP-forming) (CRD1); EC 2.7.8.41
10. CL(14:1(9Z)/18:0/18:1(9Z)/20:1(11Z)) => CL(14:1(9Z)/18:0/18:1(9Z)/20:1(11Z)) (the change is not specified)
11. CL(14:1(9Z)/18:0/18:1(9Z)/20:1(11Z)) => 1-MLCL(0:0/16:0/16:0/16:0); catalysed by lipase Cldp1 (CENPK1137D_3078)
12. 1-MLCL(0:0/16:0/16:0/16:0) => 2-MLCL(16:0/16:0/16:0/0:0)
13. 2-MLCL(16:0/16:0/16:0/0:0) => 2-MLCL(16:0/16:0/16:0/0:0) (the change is not specified)
14. 2-MLCL(16:0/16:0/16:0/0:0) => CL(14:1(9Z)/18:0/18:1(9Z)/20:1(11Z)); catalysed by transacylase Taz1p (CENPK1137D_1833)

Proteins:
Glycerol-3-phosphate O-acyltransferase 2 (GPT2, P36148); Glycerol-3-phosphate O-acyltransferase 1 (SCT1, P32784); acyl-CoA:lyso-phospholipid acyltransferase (ALE1, Q08548); Probable 1-acyl-sn-glycerol-3-phosphate acyltransferase (SLC1, P33333); Lipase 4 (TGL4, P36165); Lysophosphatidic acid:oleoyl-CoA acyltransferase 1 (LOA1, Q06508); Lipase 5 (TGL5, Q12043); CDP-diacylglycerol--glycerol-3-phosphate 3-phosphatidyltransferase (PGS1, P25578); Phosphatidate cytidylyltransferase, mitochondrial (TAM41, P53230); Phosphatidylglycerophosphatase GEP4, mitochondrial (GEP4, P38812); Protein UPS1, mitochondrial (UPS1, Q05776); Mitochondrial distribution and morphology protein 34 (MDM34, P53083); Phosphatidate cytidylyltransferase (CDS1, P38221); Mitochondrial distribution and morphology protein 35 (MDM35, O60200); Maintenance of mitochondrial morphology protein 1 (MMM1, P41800); Mitochondrial distribution and morphology protein 10 (MDM10, P18409); Mitochondrial distribution and morphology protein 12 (MDM12, Q92328); Cardiolipin synthase (CMP-forming) (CRD1, Q07560); lipase Cldp1 (CENPK1137D_3078, N1P9W4); transacylase Taz1p (CENPK1137D_1833, N1NWI7)

Metabolites:
(2E)-Hexadecenoyl-CoA; 1-MLCL(0:0/16:0/16:0/16:0); 1-palmitoylglycerol 3-phosphate; 2-MLCL(16:0/16:0/16:0/0:0); CDP-DG(14:1(9Z)/18:0); CDP-DG(18:1(9Z)/20:1(11Z)); CL(14:1(9Z)/18:0/18:1(9Z)/20:1(11Z)); Coenzyme A; Cytidine monophosphate; Cytidine triphosphate; Glycerol 3-phosphate; Glycerone phosphate; Hydrogen Ion; NADP; NADPH; PA(14:1(9Z)/18:0); PG(14:1(9Z)/18:0); PGP(14:1(9Z)/18:0); Palmityl-CoA; Phosphate; Pyrophosphate; Water